Tyrosine metabolism in Saccharomyces cerevisiae S288C
Subsystem of The Consensus Genome-Scale Metabolic Model of Yeast (hongzhonglu/digital_cell_course), a genome-scale metabolic model of Saccharomyces cerevisiae S288C. It holds 9 reactions and 7 genes.

reaction | equation | compartment | EC | gene rule | PMID
r_0186: aldehyde dehydrogenase (tryptophol, NAD) | H+ + indol-3-ylacetaldehyde + NADH -> NAD + tryptophol | cytoplasm | 1.1.1.-, 1.1.1.1, 1.1.1.284 | ADH5 [YBR145W] or SFA1 [YDL168W] or ADH1 [YOL086C] | 12702265
r_0187: aldehyde dehydrogenase (tryptophol, NAD) | H+ + indol-3-ylacetaldehyde + NADH -> NAD + tryptophol | mitochondrion | 1.1.1.1 | ADH4 [YGL256W] or ADH3 [YMR083W] | 12499363
r_1063: tyrosine transaminase | 3-(4-hydroxyphenyl)pyruvate + L-glutamate <-> 2-oxoglutarate + L-tyrosine | cytoplasm | 2.6.1.39, 2.6.1.57 | ARO8 [YGL202W] | 9491082, 9491083
r_1065: tyrosine transaminase | 3-(4-hydroxyphenyl)pyruvate + L-glutamate -> 2-oxoglutarate + L-tyrosine | peroxisome | 2.6.1.1 | AAT2 [YLR027C] | -
r_4368: acid phosphatase / phosphotransferase | H2O + O(4)-phospho-L-tyrosine -> L-tyrosine + phosphate | cytoplasm | - | - | -
r_4485: 4-Hydroxyphenylpyruvate:oxygen oxidoreductase (hydroxylating,decarboxylating) | 3-(4-hydroxyphenyl)pyruvate + oxygen -> carbon dioxide + homogentisate | cytoplasm | 1.13.11.27 | - | -
r_4486: Homogentisate:oxygen 1,2-oxidoreductase (decyclizing) | oxygen + homogentisate -> H+ + 4-maleylacetoacetate | cytoplasm | 1.13.11.5 | - | -
r_4487: 4-Maleylacetoacetate cis-trans-isomerase | 4-maleylacetoacetate -> 4-fumarylacetoacetate | cytoplasm | 5.2.1.2 | - | -
r_4488: 4-fumarylacetoacetate fumarylhydrolase | H2O + 4-fumarylacetoacetate -> fumarate + H+ + acetoacetate | cytoplasm | 3.7.1.2 | - | -